SRR9220645.asm1 (Gibbons-Lab/2021_microbiome_course_data): Fatty acid synthesis
Organism: an organism or community that the file does not name
4 reactions and 8 genes.
The model file names no subsystems; reactions are grouped by the subsystem or pathway that their identifiers have in BiGG, VMH, KEGG or MetaCyc, so a group may be only a fragment of its pathway.

reaction | equation | compartment | EC | gene rule | PMID
FASC141ACP: Fatty acid biosynthesis (n-C14:1) | Dodecanoyl-ACP (n-C12:0ACP) + 2 H+ + Malonyl-[acyl-carrier protein] + Nicotinamide adenine dinucleotide phosphate - reduced → Acyl carrier protein + CO2 + H2O + Nicotinamide adenine dinucleotide phosphate + Cis-tetradec-7-enoyl-[acyl-carrier protein] (n-C14:1) | cytosol | - | (k141_136_40 and k141_136_42 and k141_155_33) or (k141_136_40 and k141_136_42 and k141_136_43 and k141_155_33) | -
KAS13: B-ketoacyl synthetase (octadecanoate) | Acetyl-CoA + 23 H+ + 8 Malonyl CoA + 16 Nicotinamide adenine dinucleotide phosphate - reduced → 8 CO2 + 9 Coenzyme A + 7 H2O + 16 Nicotinamide adenine dinucleotide phosphate + Octadecanoate (n-C18:0) | cytosol | 2.3.1.41 | (k141_136_42 and k141_136_43 and k141_136_44 and k141_136_46 and k141_98_74) or (k141_0_48 and k141_136_40 and k141_136_42 and k141_136_43 and k141_136_44 and k141_136_46) | -
KAS17: B-ketoacyl synthetase (n-C18:1) | Acetyl-CoA + 22 H+ + 8 Malonyl CoA + 15 Nicotinamide adenine dinucleotide phosphate - reduced → 8 CO2 + 9 Coenzyme A + 7 H2O + 15 Nicotinamide adenine dinucleotide phosphate + Octadecenoate (n-C18:1) | cytosol | - | (k141_136_42 and k141_136_43 and k141_136_44 and k141_136_46 and k141_98_74) or (k141_0_48 and k141_136_40 and k141_136_42 and k141_136_43 and k141_136_44 and k141_136_46) | -
KAS7: B-ketoacyl synthetase (n-C16:1) | Acetyl-CoA + 19 H+ + 7 Malonyl CoA + 13 Nicotinamide adenine dinucleotide phosphate - reduced → 7 CO2 + 8 Coenzyme A + 6 H2O + Hexadecenoate (n-C16:1) + 13 Nicotinamide adenine dinucleotide phosphate | cytosol | - | (k141_136_42 and k141_136_43 and k141_136_44 and k141_136_46 and k141_98_74) or (k141_0_48 and k141_136_40 and k141_136_42 and k141_136_43 and k141_136_44 and k141_136_46) | -

Genes: k141_136_40, k141_136_42, k141_155_33, k141_136_43, k141_136_44, k141_136_46, k141_98_74, k141_0_48